Pathway: Biosynthesis of secondary metabolites - Dechloromonas aquae (part 1 of 2)
KEGG pathway daj01110
Organism: Dechloromonas aquae (Prokaryotes > Bacteria > Betaproteobacteria > Dechloromonas)
Genes are placed on KEGG's reference pathway by orthology. The organism may not use every step.
Only part of this genome's gene assignments is listed here.
Class: Pathway map

Heme biosynthesis, plants and bacteria, glutamate => heme (module M00121, complete in this genome)
1) L-Glutamate <=> L-Glutamyl-tRNA(Glu). tRNA(Glu) + L-Glutamate + ATP <=> L-Glutamyl-tRNA(Glu) + Diphosphate + AMP (R05578, EC 6.1.1.17). Catalysed by glutamyl-tRNA synthetase: gltX (VX159_05410).
2) L-Glutamyl-tRNA(Glu) <=> (S)-4-Amino-5-oxopentanoate. L-Glutamyl-tRNA(Glu) + NADPH + H+ <=> (S)-4-Amino-5-oxopentanoate + tRNA(Glu) + NADP+ (R04109, EC 1.2.1.70). Catalysed by glutamyl-tRNA reductase: hemA (VX159_13635).
3) (S)-4-Amino-5-oxopentanoate <=> 5-Aminolevulinate. 5-Aminolevulinate <=> (S)-4-Amino-5-oxopentanoate (R02272, EC 5.4.3.8). Catalysed by glutamate-1-semialdehyde 2,1-aminomutase: hemL (VX159_01040).
4) 5-Aminolevulinate <=> Porphobilinogen. 2 5-Aminolevulinate <=> Porphobilinogen + 2 H2O (R00036, EC 4.2.1.24). Catalysed by porphobilinogen synthase: hemB (VX159_13025).
5) Porphobilinogen <=> Hydroxymethylbilane. 4 Porphobilinogen + H2O <=> Hydroxymethylbilane + 4 Ammonia (R00084, EC 2.5.1.61). Catalysed by hydroxymethylbilane synthase: hemC (VX159_02705).
6) Hydroxymethylbilane <=> Uroporphyrinogen III. Reaction R03165.
7) Uroporphyrinogen III <=> Coproporphyrinogen III. Uroporphyrinogen III <=> Coproporphyrinogen III + 4 CO2 (R03197, EC 4.1.1.37). Catalysed by uroporphyrinogen decarboxylase: hemE (VX159_15870).
8) Coproporphyrinogen III <=> Protoporphyrinogen IX. Coproporphyrinogen III + Oxygen <=> Protoporphyrinogen IX + 2 CO2 + 2 H2O (R03220, EC 1.3.3.3). Catalysed by coproporphyrinogen III oxidase: hemF (VX159_02720). Alternatively: Coproporphyrinogen III + 2 S-Adenosyl-L-methionine <=> Protoporphyrinogen IX + 2 CO2 + 2 L-Methionine + 2 5'-Deoxyadenosine (R06895, EC 1.3.98.3). Catalysed by oxygen-independent coproporphyrinogen III oxidase: hemN (VX159_06585).
9) Protoporphyrinogen IX => Protoporphyrin. Reaction R03222 or R09489 or R12605.
10) Protoporphyrin <=> Heme. Protoporphyrin + Fe2+ <=> Heme + 2 H+ (R00310, EC 4.98.1.1). Catalysed by protoporphyrin/coproporphyrin ferrochelatase: hemH (VX159_04915).

Valine/isoleucine biosynthesis, pyruvate => valine / 2-oxobutanoate => isoleucine (module M00019, complete in this genome)
1) Pyruvate <=> (S)-2-Acetolactate. (S)-2-Acetolactate + CO2 <=> 2 Pyruvate (R00226, EC 2.2.1.6). Catalysed by acetolactate synthase I/III small subunit: ilvN (VX159_10155), ilvN (VX159_11570).
2) (S)-2-Acetolactate <=> 3-Hydroxy-3-methyl-2-oxobutanoic acid (R05071, EC 1.1.1.86). Catalysed by ketol-acid reductoisomerase: ilvC (VX159_11565).
3) 3-Hydroxy-3-methyl-2-oxobutanoic acid <=> (R)-2,3-Dihydroxy-3-methylbutanoate. (R)-2,3-Dihydroxy-3-methylbutanoate + NADP+ <=> 3-Hydroxy-3-methyl-2-oxobutanoic acid + NADPH + H+ (R04440, EC 1.1.1.86). Catalysed by ketol-acid reductoisomerase: ilvC.
  Alternative to steps 2-3: (S)-2-Acetolactate => (R)-2,3-Dihydroxy-3-methylbutanoate. (R)-2,3-Dihydroxy-3-methylbutanoate + NADP+ <=> (S)-2-Acetolactate + NADPH + H+ (R04439, EC 1.1.1.86). Catalysed by ketol-acid reductoisomerase: ilvC.
4) (R)-2,3-Dihydroxy-3-methylbutanoate <=> 3-Methyl-2-oxobutanoic acid. (R)-2,3-Dihydroxy-3-methylbutanoate <=> 3-Methyl-2-oxobutanoic acid + H2O (R04441, EC 4.2.1.9). Catalysed by dihydroxy-acid dehydratase: ilvD (VX159_14475).
5) 3-Methyl-2-oxobutanoic acid <=> L-Valine. Reaction R01214.
6) New starting compound: 2-Oxobutanoate <=> (S)-2-Aceto-2-hydroxybutanoate. Pyruvate + 2-Oxobutanoate <=> (S)-2-Aceto-2-hydroxybutanoate + CO2 (R08648, EC 2.2.1.6). Catalysed by acetolactate synthase I/III small subunit: ilvN.
7) (S)-2-Aceto-2-hydroxybutanoate <=> (R)-3-Hydroxy-3-methyl-2-oxopentanoate (R05069, EC 1.1.1.86). Catalysed by ketol-acid reductoisomerase: ilvC.
8) (R)-3-Hydroxy-3-methyl-2-oxopentanoate <=> (R)-2,3-Dihydroxy-3-methylpentanoate. (R)-2,3-Dihydroxy-3-methylpentanoate + NADP+ <=> (R)-3-Hydroxy-3-methyl-2-oxopentanoate + NADPH + H+ (R05068, EC 1.1.1.86). Catalysed by ketol-acid reductoisomerase: ilvC.
9) (R)-2,3-Dihydroxy-3-methylpentanoate <=> (S)-3-Methyl-2-oxopentanoic acid. (R)-2,3-Dihydroxy-3-methylpentanoate <=> (S)-3-Methyl-2-oxopentanoic acid + H2O (R05070, EC 4.2.1.9). Catalysed by dihydroxy-acid dehydratase: ilvD.
10) (S)-3-Methyl-2-oxopentanoic acid <=> L-Isoleucine. Reaction R02199.

Histidine biosynthesis, PRPP => histidine (module M00026, complete in this genome)
1) 5-Phospho-alpha-D-ribose 1-diphosphate <=> 1-(5-Phospho-D-ribosyl)-ATP. 1-(5-Phospho-D-ribosyl)-ATP + Diphosphate <=> ATP + 5-Phospho-alpha-D-ribose 1-diphosphate (R01071, EC 2.4.2.17). Catalysed by ATP phosphoribosyltransferase: hisG (VX159_12560).
2) 1-(5-Phospho-D-ribosyl)-ATP <=> Phosphoribosyl-AMP. Reaction R04035.
3) Phosphoribosyl-AMP <=> 5-(5-Phospho-D-ribosylaminoformimino)-1-(5-phosphoribosyl)-imidazole-4-carboxamide. Phosphoribosyl-AMP + H2O <=> 5-(5-Phospho-D-ribosylaminoformimino)-1-(5-phosphoribosyl)-imidazole-4-carboxamide (R04037, EC 3.5.4.19). Catalysed by phosphoribosyl-AMP cyclohydrolase: hisI (VX159_12500).
4) 5-(5-Phospho-D-ribosylaminoformimino)-1-(5-phosphoribosyl)-imidazole-4-carboxamide <=> N-(5'-Phospho-D-1'-ribulosylformimino)-5-amino-1-(5''-phospho-D-ribosyl)-4-imidazolecarboxamide (R04640, EC 5.3.1.16). Catalysed by phosphoribosylformimino-5-aminoimidazole carboxamide ribotide isomerase: hisA (VX159_12510).
5) N-(5'-Phospho-D-1'-ribulosylformimino)-5-amino-1-(5''-phospho-D-ribosyl)-4-imidazolecarboxamide <=> D-erythro-1-(Imidazol-4-yl)glycerol 3-phosphate. N-(5'-Phospho-D-1'-ribulosylformimino)-5-amino-1-(5''-phospho-D-ribosyl)-4-imidazolecarboxamide + L-Glutamine <=> D-erythro-1-(Imidazol-4-yl)glycerol 3-phosphate + 1-(5'-Phosphoribosyl)-5-amino-4-imidazolecarboxamide + L-Glutamate (R04558, EC 4.3.2.10). Catalysed by imidazole glycerol-phosphate synthase subunit HisF: hisF (VX159_12505); imidazole glycerol-phosphate synthase subunit HisH: hisH (VX159_12515).
6) D-erythro-1-(Imidazol-4-yl)glycerol 3-phosphate <=> 3-(Imidazol-4-yl)-2-oxopropyl phosphate. Reaction R03457.
7) 3-(Imidazol-4-yl)-2-oxopropyl phosphate <=> L-Histidinol phosphate. L-Histidinol phosphate + 2-Oxoglutarate <=> 3-(Imidazol-4-yl)-2-oxopropyl phosphate + L-Glutamate (R03243, EC 2.6.1.9). Catalysed by histidinol-phosphate aminotransferase: hisC (VX159_08735), hisC (VX159_12525).
8) L-Histidinol phosphate <=> L-Histidinol. Reaction R03013.
9) L-Histidinol <=> L-Histidinal. L-Histidinol + NAD+ <=> L-Histidinal + NADH + H+ (R03012, EC 1.1.1.23). Catalysed by histidinol dehydrogenase: hisD (VX159_12555).
10) L-Histidinal <=> L-Histidine. L-Histidinal + H2O + NAD+ <=> L-Histidine + NADH + H+ (R01163, EC 1.1.1.23). Catalysed by histidinol dehydrogenase: hisD.

Ubiquinone biosynthesis, prokaryotes, chorismate (+ polyprenyl-PP) => ubiquinol (module M00117, complete in this genome)
1) Chorismate <=> 4-Hydroxybenzoate. 4-Hydroxybenzoate + Pyruvate <=> Chorismate (R01302, EC 4.1.3.40). Catalysed by chorismate lyase: VX159_12190.
2) 4-Hydroxybenzoate + all-trans-Polyprenyl diphosphate <=> 4-Hydroxy-3-polyprenylbenzoate. all-trans-Polyprenyl diphosphate + 4-Hydroxybenzoate <=> 4-Hydroxy-3-polyprenylbenzoate + Diphosphate (R05000, EC 2.5.1.39). Catalysed by 4-hydroxybenzoate polyprenyltransferase: ubiA (VX159_14170).
3) 4-Hydroxy-3-polyprenylbenzoate <=> 2-Polyprenylphenol. 2-Polyprenylphenol + CO2 <=> 4-Hydroxy-3-polyprenylbenzoate (R04985, EC 4.1.1.98). Catalysed by 4-hydroxy-3-polyprenylbenzoate decarboxylase: ubiD (VX159_14160).
4) 2-Polyprenylphenol <=> 2-Polyprenyl-6-hydroxyphenol. Reaction R08768.
5) 2-Polyprenyl-6-hydroxyphenol <=> 2-Polyprenyl-6-methoxyphenol. 2-Polyprenyl-6-hydroxyphenol + S-Adenosyl-L-methionine <=> 2-Polyprenyl-6-methoxyphenol + S-Adenosyl-L-homocysteine (R08769, EC 2.1.1.222). Catalysed by 2-polyprenyl-6-hydroxyphenyl methylase / 3-demethylubiquinone-9 3-methyltransferase: ubiG (VX159_08765).
6) 2-Polyprenyl-6-methoxyphenol <=> 2-Methoxy-6-all-trans-polyprenyl-1,4-benzoquinol. Reaction R12658.
7) 2-Methoxy-6-all-trans-polyprenyl-1,4-benzoquinol <=> 5-Methoxy-2-methyl-3-(all-trans-polyprenyl)benzene-1,4-diol. S-Adenosyl-L-methionine + 2-Methoxy-6-all-trans-polyprenyl-1,4-benzoquinol <=> S-Adenosyl-L-homocysteine + 5-Methoxy-2-methyl-3-(all-trans-polyprenyl)benzene-1,4-diol (R09737, EC 2.1.1.201). Catalysed by demethylmenaquinone methyltransferase / 2-methoxy-6-polyprenyl-1,4-benzoquinol methylase: ubiE (VX159_00280).
8) 5-Methoxy-2-methyl-3-(all-trans-polyprenyl)benzene-1,4-diol <=> 3-Demethylubiquinol. Reaction R12067.
9) 3-Demethylubiquinol <=> Ubiquinol. S-Adenosyl-L-methionine + 3-Demethylubiquinol <=> S-Adenosyl-L-homocysteine + Ubiquinol (R12657, EC 2.1.1.64). Catalysed by 2-polyprenyl-6-hydroxyphenyl methylase / 3-demethylubiquinone-9 3-methyltransferase: ubiG.

Shikimate pathway, phosphoenolpyruvate + erythrose-4P => chorismate (module M00022, complete in this genome)
1) Phosphoenolpyruvate + D-Erythrose 4-phosphate <=> 2-Dehydro-3-deoxy-D-arabino-heptonate 7-phosphate. Phosphoenolpyruvate + D-Erythrose 4-phosphate + H2O <=> 2-Dehydro-3-deoxy-D-arabino-heptonate 7-phosphate + Orthophosphate (R01826, EC 2.5.1.54). Catalysed by 3-deoxy-7-phosphoheptulonate synthase: VX159_08865.
2) 2-Dehydro-3-deoxy-D-arabino-heptonate 7-phosphate <=> 3-Dehydroquinate. 2-Dehydro-3-deoxy-D-arabino-heptonate 7-phosphate <=> 3-Dehydroquinate + Orthophosphate (R03083, EC 4.2.3.4). Catalysed by 3-dehydroquinate synthase: aroB (VX159_14820).
3) 3-Dehydroquinate <=> 3-Dehydroshikimate. 3-Dehydroquinate <=> 3-Dehydroshikimate + H2O (R03084, EC 4.2.1.10). Catalysed by 3-dehydroquinate dehydratase II: aroQ (VX159_00135).
4) 3-Dehydroshikimate <=> Shikimate. Shikimate + NADP+ <=> 3-Dehydroshikimate + NADPH + H+ (R02413, EC 1.1.1.25). Catalysed by shikimate dehydrogenase: aroE (VX159_00680).
5) Shikimate <=> Shikimate 3-phosphate. Reaction R02412.
6) Shikimate 3-phosphate <=> 5-O-(1-Carboxyvinyl)-3-phosphoshikimate. Reaction R03460.
7) 5-O-(1-Carboxyvinyl)-3-phosphoshikimate <=> Chorismate. 5-O-(1-Carboxyvinyl)-3-phosphoshikimate <=> Chorismate + Orthophosphate (R01714, EC 4.2.3.5). Catalysed by chorismate synthase: aroC (VX159_11185).

Glyoxylate cycle (module M00012, complete in this genome)
1) Acetyl-CoA + Oxaloacetate <=> Citrate. Citrate + CoA <=> Acetyl-CoA + H2O + Oxaloacetate (R00351, EC 2.3.3.1). Catalysed by citrate synthase: gltA (VX159_10485).
2) Citrate <=> cis-Aconitate. Citrate <=> cis-Aconitate + H2O (R01325, EC 4.2.1.3). Catalysed by aconitate hydratase 2 / 2-methylisocitrate dehydratase: acnB (VX159_05255).
3) cis-Aconitate <=> Isocitrate. Isocitrate <=> cis-Aconitate + H2O (R01900, EC 4.2.1.3). Catalysed by aconitate hydratase 2 / 2-methylisocitrate dehydratase: acnB.
4) Isocitrate <=> Glyoxylate. Isocitrate <=> Succinate + Glyoxylate (R00479, EC 4.1.3.1). Catalysed by isocitrate/methylisocitrate lyase: aceA (VX159_11695).
5) Acetyl-CoA + Glyoxylate <=> (S)-Malate. (S)-Malate + CoA <=> Acetyl-CoA + H2O + Glyoxylate (R00472, EC 2.3.3.9). Catalysed by malate synthase: aceB (VX159_11725).
6) (S)-Malate <=> Oxaloacetate. Reaction R00342.

Tryptophan biosynthesis, chorismate => tryptophan (module M00023, complete in this genome)
1) Chorismate <=> Anthranilate. Chorismate + Ammonia <=> Anthranilate + Pyruvate + H2O (R00985, EC 4.1.3.27). Catalysed by anthranilate synthase component I: trpE (VX159_03280). Alternatively: Chorismate + L-Glutamine <=> Anthranilate + Pyruvate + L-Glutamate (R00986, EC 4.1.3.27). Catalysed by anthranilate synthase component I: trpE.
2) Anthranilate <=> N-(5-Phospho-D-ribosyl)anthranilate. Reaction R01073.
3) N-(5-Phospho-D-ribosyl)anthranilate <=> 1-(2-Carboxyphenylamino)-1-deoxy-D-ribulose 5-phosphate. Reaction R03509.
4) 1-(2-Carboxyphenylamino)-1-deoxy-D-ribulose 5-phosphate <=> Indoleglycerol phosphate. 1-(2-Carboxyphenylamino)-1-deoxy-D-ribulose 5-phosphate <=> Indoleglycerol phosphate + CO2 + H2O (R03508, EC 4.1.1.48). Catalysed by indole-3-glycerol phosphate synthase: trpC (VX159_03350).
5) Indoleglycerol phosphate <=> L-Tryptophan. L-Serine + Indoleglycerol phosphate <=> L-Tryptophan + D-Glyceraldehyde 3-phosphate + H2O (R02722, EC 4.2.1.20). Catalysed by tryptophan synthase alpha chain: trpA (VX159_04725).

dTDP-L-Rha biosynthesis, Glc-1P => dTDP-L-Rha (module M00793, complete in this genome)
1) D-Glucose 1-phosphate <=> dTDP-glucose. dTTP + D-Glucose 1-phosphate <=> Diphosphate + dTDP-glucose (R02328, EC 2.7.7.24). Catalysed by glucose-1-phosphate thymidylyltransferase: rfbA (VX159_08715).
2) dTDP-glucose <=> dTDP-4-oxo-6-deoxy-D-glucose. dTDP-glucose <=> dTDP-4-oxo-6-deoxy-D-glucose + H2O (R06513, EC 4.2.1.46). Catalysed by dTDP-glucose 4,6-dehydratase: rfbB (VX159_08720).
3) dTDP-4-oxo-6-deoxy-D-glucose <=> dTDP-4-dehydro-beta-L-rhamnose (R06514, EC 5.1.3.13). Catalysed by dTDP-4-dehydrorhamnose 3,5-epimerase: rfbC (VX159_03660), rfbC (VX159_08710).
4) dTDP-4-dehydro-beta-L-rhamnose <=> dTDP-L-rhamnose. dTDP-L-rhamnose + NADP+ <=> dTDP-4-dehydro-beta-L-rhamnose + NADPH + H+ (R02777, EC 1.1.1.133). Catalysed by dTDP-4-dehydrorhamnose reductase: rfbD (VX159_09865).

Phenylalanine biosynthesis, chorismate => phenylpyruvate => phenylalanine (module M00024, complete in this genome)
1) Chorismate <=> Prephenate (R01715, EC 5.4.99.5). Catalysed by chorismate mutase / prephenate dehydratase: pheA (VX159_08740).
2) Prephenate <=> Phenylpyruvate. Prephenate <=> Phenylpyruvate + H2O + CO2 (R01373, EC 4.2.1.51). Catalysed by chorismate mutase / prephenate dehydratase: pheA.
3) Phenylpyruvate <=> L-Phenylalanine. L-Phenylalanine + 2-Oxoglutarate <=> Phenylpyruvate + L-Glutamate (R00694, EC 2.6.1.9). Catalysed by histidinol-phosphate aminotransferase: hisC.

Leucine biosynthesis, 2-oxoisovalerate => 2-oxoisocaproate (module M00432, complete in this genome)
1) 3-Methyl-2-oxobutanoic acid + Acetyl-CoA <=> alpha-Isopropylmalate. Reaction R01213.
2) alpha-Isopropylmalate <=> (2R,3S)-3-Isopropylmalate. alpha-Isopropylmalate <=> 2-Isopropylmaleate + H2O (R03968, EC 4.2.1.33). Catalysed by 3-isopropylmalate/(R)-2-methylmalate dehydratase large subunit: leuC (VX159_11170); 3-isopropylmalate/(R)-2-methylmalate dehydratase small subunit: leuD (VX159_11160). Then: (2R,3S)-3-Isopropylmalate <=> 2-Isopropylmaleate + H2O (R04001, EC 4.2.1.33). Catalysed by 3-isopropylmalate/(R)-2-methylmalate dehydratase large subunit: leuC; 3-isopropylmalate/(R)-2-methylmalate dehydratase small subunit: leuD.
3) (2R,3S)-3-Isopropylmalate => 4-Methyl-2-oxopentanoate. (2R,3S)-3-Isopropylmalate + NAD+ <=> (2S)-2-Isopropyl-3-oxosuccinate + NADH + H+ (R04426, EC 1.1.1.85). Catalysed by 3-isopropylmalate dehydrogenase: leuB (VX159_11155). Then: 4-Methyl-2-oxopentanoate + CO2 <=> (2S)-2-Isopropyl-3-oxosuccinate (R01652). Non-enzymatic.

Cysteine biosynthesis, serine => cysteine (module M00021, complete in this genome)
1) L-Serine <=> O-Acetyl-L-serine. L-Serine + Acetyl-CoA <=> O-Acetyl-L-serine + CoA (R00586, EC 2.3.1.30). Catalysed by serine O-acetyltransferase: cysE (VX159_09000).
2) O-Acetyl-L-serine + Hydrogen sulfide <=> L-Cysteine. O-Acetyl-L-serine + Hydrogen sulfide <=> L-Cysteine + Acetate (R00897, EC 2.5.1.47). Catalysed by cysteine synthase: cysK (VX159_00555).

C5 isoprenoid biosynthesis, non-mevalonate pathway (module M00096, partly present)
1) D-Glyceraldehyde 3-phosphate + Pyruvate <=> 1-Deoxy-D-xylulose 5-phosphate. Pyruvate + D-Glyceraldehyde 3-phosphate <=> 1-Deoxy-D-xylulose 5-phosphate + CO2 (R05636, EC 2.2.1.7). Catalysed by 1-deoxy-D-xylulose-5-phosphate synthase: dxs (VX159_11495).
2) 1-Deoxy-D-xylulose 5-phosphate <=> 2-C-Methyl-D-erythritol 4-phosphate. 2-C-Methyl-D-erythritol 4-phosphate + NADP+ <=> 1-Deoxy-D-xylulose 5-phosphate + NADPH + H+ (R05688, EC 1.1.1.267). Catalysed by 1-deoxy-D-xylulose-5-phosphate reductoisomerase: ispC (VX159_09830).
3) 2-C-Methyl-D-erythritol 4-phosphate <=> 4-(Cytidine 5'-diphospho)-2-C-methyl-D-erythritol. Reaction R05633.
4) 4-(Cytidine 5'-diphospho)-2-C-methyl-D-erythritol <=> 2-Phospho-4-(cytidine 5'-diphospho)-2-C-methyl-D-erythritol. 4-(Cytidine 5'-diphospho)-2-C-methyl-D-erythritol + ATP <=> 2-Phospho-4-(cytidine 5'-diphospho)-2-C-methyl-D-erythritol + ADP (R05634, EC 2.7.1.148). Catalysed by 4-diphosphocytidyl-2-C-methyl-D-erythritol kinase: ispE (VX159_02090).
5) 2-Phospho-4-(cytidine 5'-diphospho)-2-C-methyl-D-erythritol <=> 2-C-Methyl-D-erythritol 2,4-cyclodiphosphate. 2-Phospho-4-(cytidine 5'-diphospho)-2-C-methyl-D-erythritol <=> 2-C-Methyl-D-erythritol 2,4-cyclodiphosphate + CMP (R05637, EC 4.6.1.12). Catalysed by 2-C-methyl-D-erythritol 2,4-cyclodiphosphate synthase: ispF (VX159_09060).
6) 2-C-Methyl-D-erythritol 2,4-cyclodiphosphate <=> 1-Hydroxy-2-methyl-2-butenyl 4-diphosphate. 2-C-Methyl-D-erythritol 2,4-cyclodiphosphate + 2 Reduced ferredoxin <=> 1-Hydroxy-2-methyl-2-butenyl 4-diphosphate + H2O + 2 Oxidized ferredoxin (R08689, EC 1.17.7.1). Catalysed by (E)-4-hydroxy-3-methylbut-2-enyl-diphosphate synthase: ispG (VX159_04480). Alternatively: 1-Hydroxy-2-methyl-2-butenyl 4-diphosphate + H2O + Oxidized flavodoxin <=> 2-C-Methyl-D-erythritol 2,4-cyclodiphosphate + Reduced flavodoxin (R10859, EC 1.17.7.3). Catalysed by (E)-4-hydroxy-3-methylbut-2-enyl-diphosphate synthase: ispG.
7) 1-Hydroxy-2-methyl-2-butenyl 4-diphosphate <=> Isopentenyl diphosphate. 1-Hydroxy-2-methyl-2-butenyl 4-diphosphate + 2 Reduced ferredoxin + 2 H+ <=> Isopentenyl diphosphate + 2 Oxidized ferredoxin + H2O (R05884, EC 1.17.7.4). Catalysed by 4-hydroxy-3-methylbut-2-en-1-yl diphosphate reductase: ispH (VX159_11095).
8) Isopentenyl diphosphate <=> Dimethylallyl diphosphate. Reaction R01123.

Lysine biosynthesis, DAP aminotransferase pathway, aspartate => lysine (module M00527, partly present)
1) L-Aspartate <=> 4-Phospho-L-aspartate. Reaction R00480.
2) 4-Phospho-L-aspartate <=> L-Aspartate 4-semialdehyde. L-Aspartate 4-semialdehyde + Orthophosphate + NADP+ <=> 4-Phospho-L-aspartate + NADPH + H+ (R02291, EC 1.2.1.11). Catalysed by aspartate-semialdehyde dehydrogenase: asd (VX159_11150).
3) L-Aspartate 4-semialdehyde <=> (2S,4S)-4-Hydroxy-2,3,4,5-tetrahydrodipicolinate. L-Aspartate 4-semialdehyde + Pyruvate <=> (2S,4S)-4-Hydroxy-2,3,4,5-tetrahydrodipicolinate + H2O (R10147, EC 4.3.3.7). Catalysed by 4-hydroxy-tetrahydrodipicolinate synthase: dapA (VX159_11215).
4) (2S,4S)-4-Hydroxy-2,3,4,5-tetrahydrodipicolinate <=> 2,3,4,5-Tetrahydrodipicolinate. 2,3,4,5-Tetrahydrodipicolinate + NAD+ + H2O <=> (2S,4S)-4-Hydroxy-2,3,4,5-tetrahydrodipicolinate + NADH + H+ (R04198, EC 1.17.1.8). Catalysed by 4-hydroxy-tetrahydrodipicolinate reductase: dapB (VX159_04955). Alternatively: 2,3,4,5-Tetrahydrodipicolinate + NADP+ + H2O <=> (2S,4S)-4-Hydroxy-2,3,4,5-tetrahydrodipicolinate + NADPH + H+ (R04199, EC 1.17.1.8). Catalysed by 4-hydroxy-tetrahydrodipicolinate reductase: dapB.
5) 2,3,4,5-Tetrahydrodipicolinate <=> LL-2,6-Diaminoheptanedioate. Reaction R07613.
6) LL-2,6-Diaminoheptanedioate <=> meso-2,6-Diaminoheptanedioate (R02735, EC 5.1.1.7). Catalysed by diaminopimelate epimerase: dapF (VX159_14965).
7) meso-2,6-Diaminoheptanedioate <=> L-Lysine. meso-2,6-Diaminoheptanedioate <=> L-Lysine + CO2 (R00451, EC 4.1.1.20). Catalysed by diaminopimelate decarboxylase: lysA (VX159_14870).

Ornithine-ammonia cycle (module M00978, partly present)
1) Ammonia <=> L-Glutamine. ATP + L-Glutamate + Ammonia <=> ADP + Orthophosphate + L-Glutamine (R00253, EC 6.3.1.2). Catalysed by glutamine synthetase: glnA (VX159_01915).
2) L-Glutamine <=> Carbamoyl phosphate. 2 ATP + L-Glutamine + HCO3- + H2O <=> 2 ADP + Orthophosphate + L-Glutamate + Carbamoyl phosphate (R00575, EC 6.3.5.5). Catalysed by carbamoyl-phosphate synthase large subunit: carB (VX159_04965); carbamoyl-phosphate synthase small subunit: carA (VX159_04960).
3) Carbamoyl phosphate <=> L-Citrulline. Carbamoyl phosphate + L-Ornithine <=> Orthophosphate + L-Citrulline (R01398, EC 2.1.3.3). Catalysed by ornithine carbamoyltransferase: argF (VX159_11075).
4) L-Citrulline <=> N-(L-Arginino)succinate. Reaction R01954.
5) N-(L-Arginino)succinate <=> L-Arginine. N-(L-Arginino)succinate <=> Fumarate + L-Arginine (R01086, EC 4.3.2.1). Catalysed by argininosuccinate lyase: argH (VX159_02625).
6) L-Arginine <=> CO2 + Ammonia. Reaction R13308.

Pantothenate biosynthesis, valine/L-aspartate => pantothenate (module M00119, partly present)
1) L-Valine <=> 3-Methyl-2-oxobutanoic acid. Reaction R01214.
2) 3-Methyl-2-oxobutanoic acid <=> 2-Dehydropantoate. 5,10-Methylenetetrahydrofolate + 3-Methyl-2-oxobutanoic acid + H2O <=> Tetrahydrofolate + 2-Dehydropantoate (R01226, EC 2.1.2.11). Catalysed by 3-methyl-2-oxobutanoate hydroxymethyltransferase: panB (VX159_12050).
3) 2-Dehydropantoate <=> (R)-Pantoate. Reaction R02472.
4) New starting compound: L-Aspartate <=> beta-Alanine. L-Aspartate <=> beta-Alanine + CO2 (R00489, EC 4.1.1.11). Catalysed by aspartate 1-decarboxylase: panD (VX159_12060).
5) (R)-Pantoate + beta-Alanine <=> Pantothenate. ATP + (R)-Pantoate + beta-Alanine <=> AMP + Diphosphate + Pantothenate (R02473, EC 6.3.2.1). Catalysed by pantoate--beta-alanine ligase: panC (VX159_12055).

Threonine biosynthesis, aspartate => homoserine => threonine (module M00018, partly present)
1) L-Aspartate <=> 4-Phospho-L-aspartate. Reaction R00480.
2) 4-Phospho-L-aspartate <=> L-Aspartate 4-semialdehyde. Reaction R02291 (asd), as in step 2 of module M00527.
3) L-Aspartate 4-semialdehyde <=> L-Homoserine. Reaction R01773 or R01775.
4) L-Homoserine <=> O-Phospho-L-homoserine. ATP + L-Homoserine <=> ADP + O-Phospho-L-homoserine (R01771, EC 2.7.1.39). Catalysed by phosphoserine / homoserine phosphotransferase: thrH (VX159_16155); homoserine kinase type II: VX159_15365.
5) O-Phospho-L-homoserine <=> L-Threonine. O-Phospho-L-homoserine + H2O <=> L-Threonine + Orthophosphate (R01466, EC 4.2.3.1). Catalysed by threonine synthase: thrC (VX159_08380).

Further reactions
  Geranylgeranyl diphosphate <=> Prephytoene diphosphate. 2 Geranylgeranyl diphosphate <=> Diphosphate + Prephytoene diphosphate (R02065, EC 2.5.1.32). Catalysed by 15-cis-phytoene synthase: hpnD (VX159_06390).
  Prephytoene diphosphate <=> 15-cis-Phytoene. Prephytoene diphosphate <=> Diphosphate + 15-cis-Phytoene (R04218, EC 2.5.1.32). Catalysed by 15-cis-phytoene synthase: hpnD.
  Isochorismate <=> 2-Succinyl-5-enolpyruvyl-6-hydroxy-3-cyclohexene-1-carboxylate. Isochorismate + 2-Oxoglutarate <=> 2-Succinyl-5-enolpyruvyl-6-hydroxy-3-cyclohexene-1-carboxylate + CO2 (R08165, EC 2.2.1.9). Catalysed by 2-succinyl-5-enolpyruvyl-6-hydroxy-3-cyclohexene-1-carboxylate synthase: menD (VX159_07810).
  2-Succinylbenzoate <=> 2-Succinylbenzoyl-CoA. ATP + 2-Succinylbenzoate + CoA <=> AMP + Diphosphate + 2-Succinylbenzoyl-CoA (R04030, EC 6.2.1.26). Catalysed by o-succinylbenzoate---CoA ligase: VX159_09260.
  2-Succinylbenzoyl-CoA <=> 1,4-Dihydroxy-2-naphthoyl-CoA. 2-Succinylbenzoyl-CoA <=> 1,4-Dihydroxy-2-naphthoyl-CoA + H2O (R07263, EC 4.1.3.36). Catalysed by naphthoate synthase: menB (VX159_10165).
  Hydrogen peroxide <=> Oxygen. 2 Hydrogen peroxide <=> Oxygen + 2 H2O (R00009, EC 1.11.1.6). Catalysed by catalase: VX159_02610.
  Glycine <=> L-Serine. 5,10-Methylenetetrahydrofolate + Glycine + H2O <=> Tetrahydrofolate + L-Serine (R00945, EC 2.1.2.1). Catalysed by glycine hydroxymethyltransferase: glyA (VX159_13145).
  Hydroxypyruvate <=> D-Glycerate. D-Glycerate + NAD+ <=> Hydroxypyruvate + NADH + H+ (R01388, EC 1.1.1.29). Catalysed by glycerate dehydrogenase: VX159_03865.
  Glycine <=> Ammonia. Glycine + Tetrahydrofolate + NAD+ <=> 5,10-Methylenetetrahydrofolate + Ammonia + CO2 + NADH + H+ (R01221, EC 1.4.1.27). Catalysed by glycine cleavage system P protein (glycine dehydrogenase): gcvP (VX159_06255); dihydrolipoyl dehydrogenase: lpdA (VX159_01140), lpdA (VX159_10470); glycine cleavage system T protein (aminomethyltransferase): gcvT (VX159_06265).
  GTP <=> 2,5-Diamino-6-(5-phospho-D-ribosylamino)pyrimidin-4(3H)-one. GTP + 4 H2O <=> Formate + 2,5-Diamino-6-(5-phospho-D-ribosylamino)pyrimidin-4(3H)-one + 2 Orthophosphate (R00425, EC 3.5.4.25). Catalysed by 3,4-dihydroxy 2-butanone 4-phosphate synthase / GTP cyclohydrolase II: ribBA (VX159_02040).
